AGORA2 Acinetobacter baumannii NIPH 329: Glycerophospholipid metabolism (part 1 of 2)
Organism: Acinetobacter baumannii NIPH 329
182 reactions and 24 genes.

1. 14-methyl-hexa-decanoyl-ACP[acyl-carrier-protein] transferase (AIHPDCOATA), EC 2.3.1.180
   14-methyl-hexa-decanoyl-ACP + Coenzyme A <=> acyl carrier protein + fa12coa,Anteiso-C17:0 CoA Anteisoheptadecanoyl-CoA  (cytosol)
   Genes: F919_RS14745 or F919_RS18225

2. 2-methylbutanoyl-CoA[acyl-carrier-protein] transferase (2MBCOATA), EC 2.3.1.180
   2-methylbutanoyl-CoA(4-) + acyl carrier protein <=> 2-methylbutanoyl-ACP,2-methylbutyryl-ACP + Coenzyme A  (cytosol)
   Genes: F919_RS18225 or F919_RS14745

3. 12-methyl-tetra-decanoyl-ACP[acyl-carrier-protein] transferase (AIPDCOATA), EC 2.3.1.180
   12-methyl-tetra-decanoyl-ACP + Coenzyme A <=> acyl carrier protein + fa4coa,Anteiso-C15:0 CoA Anteisopentadecanoyl-CoA  (cytosol)
   Genes: F919_RS18225 or F919_RS14745

4. 2-methylpropionyl-CoA[acyl-carrier-protein] transferase (IBCOATA), EC 2.3.1.180
   acyl carrier protein + isobutyryl-CoA(4-) <=> 2-methylpropionyl-ACP,isobutyryl-ACP + Coenzyme A  (cytosol)
   Genes: F919_RS18225 or F919_RS14745

5. 14-methyl-pentadecanoyl-ACP[acyl-carrier-protein] transferase (IHDCOATA), EC 2.3.1.180
   14-methyl-pentadecanoyl-ACP + Coenzyme A <=> acyl carrier protein + fa6coa,Iso-C16:0 CoA Isohexadecanoyl-CoA  (cytosol)
   Genes: F919_RS14745 or F919_RS18225

6. 15-methyl-hexa-decanoyl-ACP[acyl-carrier-protein] transferase (IHPDCOATA), EC 2.3.1.180
   15-methyl-hexa-decanoyl-ACP + Coenzyme A <=> acyl carrier protein + fa11coa, Iso-C17:0 CoA Isoheptadecanoyl-CoA  (cytosol)
   Genes: F919_RS18225 or F919_RS14745

7. 13-methyl-tetra-decanoyl-ACP[acyl-carrier-protein] transferase (IPDCOATA), EC 2.3.1.180
   13-methyl-tetra-decanoyl-ACP + Coenzyme A <=> acyl carrier protein + fa3coa,Iso-C15:0 CoA Isopentadecanoyl-CoA  (cytosol)
   Genes: F919_RS18225 or F919_RS14745

8. 12-methyl-tridecanoyl-ACP[acyl-carrier-protein] transferase (ITDCOATA), EC 2.3.1.180
   12-methyl-tridecanoyl-ACP + Coenzyme A <=> acyl carrier protein + fa1coa,Iso-C14:0 CoA Isotetradecanoyl-CoA  (cytosol)
   Genes: F919_RS14745 or F919_RS18225

9. 3-methylbutanoyl-CoA[acyl-carrier-protein] transferase (IVCOATA), EC 2.3.1.180
   acyl carrier protein + Isovaleryl-CoA <=> 3-methylbutanoyl-ACP,isovaleryl-ACP + Coenzyme A  (cytosol)
   Genes: F919_RS18225 or F919_RS14745

10. hexadecanoyl-ACP[acyl-carrier-protein] transferase (PMTCOATA), EC 2.3.1.180
   Coenzyme A + Palmitoyl-ACP (n-C16:0ACP) <=> acyl carrier protein + Palmitoyl-CoA (n-C16:0CoA)  (cytosol)
   Genes: F919_RS18225 or F919_RS14745

11. stearyl-ACP[acyl-carrier-protein] transferase (STCOATA), EC 2.3.1.180
   Coenzyme A + Octadecanoyl-ACP (n-C18:0ACP) <=> acyl carrier protein + Stearoyl-CoA (n-C18:0CoA)  (cytosol)
   Genes: F919_RS18225 or F919_RS14745

12. tetradecanoyl-ACP[acyl-carrier-protein] transferase (TDCOATA), EC 2.3.1.180
   Coenzyme A + Myristoyl-ACP (n-C14:0ACP) <=> acyl carrier protein + Tetradecanoyl-CoA (n-C14:0CoA)  (cytosol)
   Genes: F919_RS18225 or F919_RS14745

13. myristoyl-1-acylglycerol-3-phosphate O-acyltransferase (ACOAAGPAT140), EC 2.3.1.51
   1-tetradecanoyl-sn-glycerol 3-phosphate + Tetradecanoyl-CoA (n-C14:0CoA) => Coenzyme A + 1,2-ditetradecanoyl-sn-glycerol 3-phosphate  (cytosol)
   Genes: F919_RS06770 or F919_RS07720

14. CDP-diacylglycerol synthetase (n-C14:0) (DASYN140), EC 2.7.7.41
   CTP + proton + 1,2-ditetradecanoyl-sn-glycerol 3-phosphate => CDP-1,2-ditetradecanoylglycerol + Diphosphate  (cytosol)
   Genes: F919_RS11680

15. Phosphatidylglycerol synthase (n-C14:0) (PGSA140), EC 2.7.8.5
   CDP-1,2-ditetradecanoylglycerol + Glycerol 3-phosphate => CMP + proton + Phosphatidylglycerophosphate (ditetradecanoyl, n-C14:0)  (cytosol)
   Genes: F919_RS20535

16. phosphatidylglycerol phosphate phosphatase (n-C14:0) (PGPP140), EC 3.1.3.27
   Water + Phosphatidylglycerophosphate (ditetradecanoyl, n-C14:0) => Phosphatidylglycerol (ditetradecanoyl, n-C14:0) + hydrogenphosphate  (cytosol)
   Genes: F919_RS04705

17. myristoyl-cardiolipin synthase (CLPNS140), EC 2.7.8.-
   2 Phosphatidylglycerol (ditetradecanoyl, n-C14:0) <=> cardiolipin (tetratetradecanoyl, n-C14:0) + Glycerol  (cytosol)
   Genes: F919_RS06775 or F919_RS13055

18. palmitoyl-cardiolipin synthase (CLPNS160), EC 2.7.8.-
   2 Phosphatidylglycerol (dihexadecanoyl, n-C16:0) <=> cardiolipin (tetrahexadecanoyl, n-C16:0) + Glycerol  (cytosol)
   Genes: F919_RS06775 or F919_RS13055

19. stearoyl-cardiolipin synthase (CLPNS180), EC 2.7.8.-
   2 Phosphatidylglycerol (dioctadecanoyl, n-C18:0) <=> cardiolipin (tetraoctadecanoyl, n-C18:0) + Glycerol  (cytosol)
   Genes: F919_RS06775 or F919_RS13055

20. anteisopentadecanoyl-cardiolipin synthase (CLPNSAI15), EC 2.7.8.-
   2 Phosphatidylglycerol (12-methyl-tetradecanoyl, anteiso-C15) <=> cardiolipin (12-methyl-tetradecanoyl, anteiso-C15) + Glycerol  (cytosol)
   Genes: F919_RS06775 or F919_RS13055

21. anteisoheptadecanoyl-cardiolipin synthase (CLPNSAI17), EC 2.7.8.-
   2 Phosphatidylglycerol (14-methyl-hexadecanoyl, anteiso-C17) <=> cardiolipin (14-methyl-hexadecanoyl, anteiso-C17) + Glycerol  (cytosol)
   Genes: F919_RS13055 or F919_RS06775

22. isotetradecanoyl-cardiolipin synthase (CLPNSI14), EC 2.7.8.-
   2 Phosphatidylglycerol (12-methyltridecanoyl, iso-C14) <=> cardiolipin (12-methyl-tridecanoyl, iso-C14) + Glycerol  (cytosol)
   Genes: F919_RS06775 or F919_RS13055

23. isopentadecanoyl-cardiolipin synthase (CLPNSI15), EC 2.7.8.-
   2 Phosphatidylglycerol (13-methyltetradecanoyl, iso-C15) <=> cardiolipin (13-methyl-tetradecanoyl, iso-C15) + Glycerol  (cytosol)
   Genes: F919_RS06775 or F919_RS13055

24. isohexadecanoyl-cardiolipin synthase (CLPNSI16), EC 2.7.8.-
   2 Phosphatidylglycerol (14-methylpentadecanoyl, iso-C16) <=> cardiolipin (14-methyl-pentadecanoyl, iso-C16) + Glycerol  (cytosol)
   Genes: F919_RS06775 or F919_RS13055

25. isoheptadecanoyl-cardiolipin synthase (CLPNSI17), EC 2.7.8.-
   2 Phosphatidylglycerol (15-methyl-hexadecanoyl, iso-C17) <=> cardiolipin (15-methyl-hexadecanoyl, iso-C17) + Glycerol  (cytosol)
   Genes: F919_RS13055 or F919_RS06775

26. Glycerol Kinase (GLYK), EC 2.7.1.30
   ATP + Glycerol => ADP + Glycerol 3-phosphate + proton  (cytosol)
   Genes: F919_RS08150

27. glycerol-3-phosphate acyltransferase (C12:0) (G3PAT120), EC 2.3.1.15
   Dodecanoyl-ACP (n-C12:0ACP) + Glycerol 3-phosphate => 1-acyl-sn-glycerol 3-phosphate(2-) + acyl carrier protein  (cytosol)
   Genes: F919_RS06230

28. 1-tetradecanoyl-sn-glycerol 3-phosphate O-acyltransferase (n-C12:0) (AGPAT120), EC 2.3.1.51
   1-acyl-sn-glycerol 3-phosphate(2-) + Dodecanoyl-ACP (n-C12:0ACP) => acyl carrier protein + 1,2-didodecanoyl-sn-glycerol 3-phosphate  (cytosol)
   Genes: F919_RS07720 or F919_RS06770

29. CDP-diacylglycerol synthetase (n-C12:0) (DASYN120), EC 2.7.7.41
   CTP + proton + 1,2-didodecanoyl-sn-glycerol 3-phosphate => CDP-1,2-didodecanoylglycerol + Diphosphate  (cytosol)
   Genes: F919_RS11680

30. Phosphatidylglycerol synthase (n-C12:0) (PGSA120), EC 2.7.8.5
   CDP-1,2-didodecanoylglycerol + Glycerol 3-phosphate => CMP + proton + Phosphatidylglycerophosphate (didodecanoyl, n-C12:0)  (cytosol)
   Genes: F919_RS20535

31. phosphatidylglycerol phosphate phosphatase (n-C14:0) (PGPP120), EC 3.1.3.27
   Water + Phosphatidylglycerophosphate (didodecanoyl, n-C12:0) => Phosphatidylglycerol (didodecanoyl, n-C12:0) + hydrogenphosphate  (cytosol)
   Genes: F919_RS04705

32. Phosphatidylserine syntase (n-C12:0) (PSSA120), EC 2.7.8.8
   CDP-1,2-didodecanoylglycerol + L-serine => CMP + proton + phosphatidylserine (didodecanoyl, n-C12:0)  (cytosol)
   Genes: F919_RS06605

33. Phosphatidylserine decarboxylase (n-C12:0) (PSD120), EC 4.1.1.65
   proton + phosphatidylserine (didodecanoyl, n-C12:0) => Carbon dioxide + phosphatidylethanolamine (didodecanoyl, n-C12:0)  (cytosol)
   Genes: F919_RS04765

34. Lysophospholipase L1 (2-acylglycerophosphotidate, n-C12:0) (LPLIPAL1A120), EC 3.1.1.5
   1-acyl-sn-glycerol 3-phosphate(2-) + Water => laurate + Glycerol 3-phosphate + proton  (cytosol)
   Genes: F919_RS09465 or F919_RS09670 or F919_RS11095 or F919_RS10795

35. glycerol-3-phosphate acyltransferase (C14:0) (G3PAT140), EC 2.3.1.15
   Glycerol 3-phosphate + Myristoyl-ACP (n-C14:0ACP) => 1-tetradecanoyl-sn-glycerol 3-phosphate + acyl carrier protein  (cytosol)
   Genes: F919_RS06230

36. 1-tetradecanoyl-sn-glycerol 3-phosphate O-acyltransferase (n-C14:0) (AGPAT140), EC 2.3.1.51
   1-tetradecanoyl-sn-glycerol 3-phosphate + Myristoyl-ACP (n-C14:0ACP) => acyl carrier protein + 1,2-ditetradecanoyl-sn-glycerol 3-phosphate  (cytosol)
   Genes: F919_RS07720 or F919_RS06770

37. Lysophospholipase L1 (2-acylglycerophosphotidate, n-C14:0) (LPLIPAL1A140), EC 3.1.1.5
   1-tetradecanoyl-sn-glycerol 3-phosphate + Water => Glycerol 3-phosphate + proton + tetradecanoate (n-C14:0)  (cytosol)
   Genes: F919_RS09670 or F919_RS09465 or F919_RS10795 or F919_RS11095

38. glycerol-3-phosphate acyltransferase (C14:1) (G3PAT141), EC 2.3.1.15
   Glycerol 3-phosphate + cis-tetradec-7-enoyl-[acyl-carrier protein] (n-C14:1) => 1-tetradec-7-enoyl-sn-glycerol 3-phosphate + acyl carrier protein  (cytosol)
   Genes: F919_RS06230

39. 1-tetradec-7-enoyl-sn-glycerol 3-phosphate O-acyltransferase (n-C14:1) (AGPAT141), EC 2.3.1.51
   1-tetradec-7-enoyl-sn-glycerol 3-phosphate + cis-tetradec-7-enoyl-[acyl-carrier protein] (n-C14:1) => acyl carrier protein + 1,2-ditetradec-7-enoyl-sn-glycerol 3-phosphate  (cytosol)
   Genes: F919_RS07720 or F919_RS06770

40. CDP-diacylglycerol synthetase (n-C14:1) (DASYN141), EC 2.7.7.41
   CTP + proton + 1,2-ditetradec-7-enoyl-sn-glycerol 3-phosphate => CDP-1,2-ditetradec-7-enoylglycerol + Diphosphate  (cytosol)
   Genes: F919_RS11680

41. Phosphatidylglycerol synthase (n-C14:1) (PGSA141), EC 2.7.8.5
   CDP-1,2-ditetradec-7-enoylglycerol + Glycerol 3-phosphate => CMP + proton + Phosphatidylglycerophosphate (ditetradec-7-enoyl, n-C14:1)  (cytosol)
   Genes: F919_RS20535

42. phosphatidylglycerol phosphate phosphatase (n-C14:1) (PGPP141), EC 3.1.3.27
   Water + Phosphatidylglycerophosphate (ditetradec-7-enoyl, n-C14:1) => Phosphatidylglycerol (ditetradec-7-enoyl, n-C14:1) + hydrogenphosphate  (cytosol)
   Genes: F919_RS04705

43. Phosphatidylserine syntase (n-C14:1) (PSSA141), EC 2.7.8.8
   CDP-1,2-ditetradec-7-enoylglycerol + L-serine => CMP + proton + phosphatidylserine (ditetradec-7-enoyl, n-C14:1)  (cytosol)
   Genes: F919_RS06605

44. Phosphatidylserine decarboxylase (n-C14:1) (PSD141), EC 4.1.1.65
   proton + phosphatidylserine (ditetradec-7-enoyl, n-C14:1) => Carbon dioxide + phosphatidylethanolamine (ditetradec-7-enoyl, n-C14:1)  (cytosol)
   Genes: F919_RS04765

45. Lysophospholipase L1 (2-acylglycerophosphotidate, n-C14:1) (LPLIPAL1A141), EC 3.1.1.5
   1-tetradec-7-enoyl-sn-glycerol 3-phosphate + Water => Glycerol 3-phosphate + proton + tetradecenoate (n-C14:1)  (cytosol)
   Genes: F919_RS11095 or F919_RS10795 or F919_RS09465 or F919_RS09670

46. glycerol-3-phosphate acyltransferase (C16:0) (G3PAT160), EC 2.3.1.15
   Glycerol 3-phosphate + Palmitoyl-ACP (n-C16:0ACP) => 1-hexadecanoyl-sn-glycerol 3-phosphate + acyl carrier protein  (cytosol)
   Genes: F919_RS06230

47. palmitoyl-1-acylglycerol-3-phosphate O-acyltransferase (ACOAAGPAT160), EC 2.3.1.51
   1-hexadecanoyl-sn-glycerol 3-phosphate + Palmitoyl-CoA (n-C16:0CoA) => Coenzyme A + 1,2-dihexadecanoyl-sn-glycerol 3-phosphate  (cytosol)
   Genes: F919_RS07720 or F919_RS06770

48. CDP-diacylglycerol synthetase (n-C16:0) (DASYN160), EC 2.7.7.41
   CTP + proton + 1,2-dihexadecanoyl-sn-glycerol 3-phosphate => CDP-1,2-dihexadecanoylglycerol + Diphosphate  (cytosol)
   Genes: F919_RS11680

49. Phosphatidylglycerol synthase (n-C16:0) (PGSA160), EC 2.7.8.5
   CDP-1,2-dihexadecanoylglycerol + Glycerol 3-phosphate => CMP + proton + Phosphatidylglycerophosphate (dihexadecanoyl, n-C16:0)  (cytosol)
   Genes: F919_RS20535

50. phosphatidylglycerol phosphate phosphatase (n-C16:0) (PGPP160), EC 3.1.3.27
   Water + Phosphatidylglycerophosphate (dihexadecanoyl, n-C16:0) => Phosphatidylglycerol (dihexadecanoyl, n-C16:0) + hydrogenphosphate  (cytosol)
   Genes: F919_RS04705

51. Phosphatidylserine syntase (n-C16:0) (PSSA160), EC 2.7.8.8
   CDP-1,2-dihexadecanoylglycerol + L-serine => CMP + proton + phosphatidylserine (dihexadecanoyl, n-C16:0)  (cytosol)
   Genes: F919_RS06605

52. Phosphatidylserine decarboxylase (n-C16:0) (PSD160), EC 4.1.1.65
   proton + phosphatidylserine (dihexadecanoyl, n-C16:0) => Carbon dioxide + phosphatidylethanolamine (dihexadecanoyl, n-C16:0)  (cytosol)
   Genes: F919_RS04765

53. 1-hexadecanoyl-sn-glycerol 3-phosphate O-acyltransferase (n-C16:0) (AGPAT160), EC 2.3.1.51
   1-hexadecanoyl-sn-glycerol 3-phosphate + Palmitoyl-ACP (n-C16:0ACP) => acyl carrier protein + 1,2-dihexadecanoyl-sn-glycerol 3-phosphate  (cytosol)
   Genes: F919_RS06770 or F919_RS07720

54. Lysophospholipase L1 (2-acylglycerophosphotidate, n-C16:0) (LPLIPAL1A160), EC 3.1.1.5
   1-hexadecanoyl-sn-glycerol 3-phosphate + Water => Glycerol 3-phosphate + proton + Hexadecanoate (n-C16:0)  (cytosol)
   Genes: F919_RS09670 or F919_RS09465 or F919_RS11095 or F919_RS10795

55. glycerol-3-phosphate acyltransferase (C16:1) (G3PAT161), EC 2.3.1.15
   Glycerol 3-phosphate + cis-hexadec-9-enoyl-[acyl-carrier protein] (n-C16:1) => 1-hexadec-9-enoyl-sn-glycerol 3-phosphate + acyl carrier protein  (cytosol)
   Genes: F919_RS06230

56. 1-hexadec-7-enoyl-sn-glycerol 3-phosphate O-acyltransferase (n-C16:1) (AGPAT161), EC 2.3.1.51
   1-hexadec-9-enoyl-sn-glycerol 3-phosphate + cis-hexadec-9-enoyl-[acyl-carrier protein] (n-C16:1) => acyl carrier protein + 1,2-dihexadec-9-enoyl-sn-glycerol 3-phosphate  (cytosol)
   Genes: F919_RS07720 or F919_RS06770

57. CDP-diacylglycerol synthetase (n-C16:1) (DASYN161), EC 2.7.7.41
   CTP + proton + 1,2-dihexadec-9-enoyl-sn-glycerol 3-phosphate => CDP-1,2-dihexadec-9-enoylglycerol + Diphosphate  (cytosol)
   Genes: F919_RS11680

58. Phosphatidylglycerol synthase (n-C16:1) (PGSA161), EC 2.7.8.5
   CDP-1,2-dihexadec-9-enoylglycerol + Glycerol 3-phosphate => CMP + proton + Phosphatidylglycerophosphate (dihexadec-9-enoyl, n-C16:1)  (cytosol)
   Genes: F919_RS20535

59. phosphatidylglycerol phosphate phosphatase (n-C16:1) (PGPP161), EC 3.1.3.27
   Water + Phosphatidylglycerophosphate (dihexadec-9-enoyl, n-C16:1) => Phosphatidylglycerol (dihexadec-9-enoyl, n-C16:1) + hydrogenphosphate  (cytosol)
   Genes: F919_RS04705

60. Phosphatidylserine syntase (n-C16:1) (PSSA161), EC 2.7.8.8
   CDP-1,2-dihexadec-9-enoylglycerol + L-serine => CMP + proton + phosphatidylserine (dihexadec-9-enoyl, n-C16:1)  (cytosol)
   Genes: F919_RS06605

61. Phosphatidylserine decarboxylase (n-C16:1) (PSD161), EC 4.1.1.65
   proton + phosphatidylserine (dihexadec-9-enoyl, n-C16:1) => Carbon dioxide + phosphatidylethanolamine (dihexadec-9enoyl, n-C16:1)  (cytosol)
   Genes: F919_RS04765

62. Lysophospholipase L1 (2-acylglycerophosphotidate, n-C16:1) (LPLIPAL1A161), EC 3.1.1.5
   1-hexadec-9-enoyl-sn-glycerol 3-phosphate + Water => Glycerol 3-phosphate + proton + Hexadecenoate (n-C16:1)  (cytosol)
   Genes: F919_RS09670 or F919_RS09465 or F919_RS10795 or F919_RS11095

63. glycerol-3-phosphate acyltransferase (C18:0) (G3PAT180), EC 2.3.1.15
   Glycerol 3-phosphate + Octadecanoyl-ACP (n-C18:0ACP) => 1-octadecanoyl-sn-glycerol 3-phosphate + acyl carrier protein  (cytosol)
   Genes: F919_RS06230

64. stearoyl-1-acylglycerol-3-phosphate O-acyltransferase (ACOAAGPAT180), EC 2.3.1.51
   1-octadecanoyl-sn-glycerol 3-phosphate + Stearoyl-CoA (n-C18:0CoA) => Coenzyme A + 1,2-dioctadecanoyl-sn-glycerol 3-phosphate  (cytosol)
   Genes: F919_RS07720 or F919_RS06770

65. CDP-diacylglycerol synthetase (n-C18:0) (DASYN180), EC 2.7.7.41
   CTP + proton + 1,2-dioctadecanoyl-sn-glycerol 3-phosphate => CDP-1,2-dioctadecanoylglycerol + Diphosphate  (cytosol)
   Genes: F919_RS11680

66. Phosphatidylglycerol synthase (n-C18:0) (PGSA180), EC 2.7.8.5
   CDP-1,2-dioctadecanoylglycerol + Glycerol 3-phosphate => CMP + proton + Phosphatidylglycerophosphate (dioctadecanoyl, n-C18:0)  (cytosol)
   Genes: F919_RS20535

67. phosphatidylglycerol phosphate phosphatase (n-C18:0) (PGPP180), EC 3.1.3.27
   Water + Phosphatidylglycerophosphate (dioctadecanoyl, n-C18:0) => Phosphatidylglycerol (dioctadecanoyl, n-C18:0) + hydrogenphosphate  (cytosol)
   Genes: F919_RS04705

68. Phosphatidylserine syntase (n-C18:0) (PSSA180), EC 2.7.8.8
   CDP-1,2-dioctadecanoylglycerol + L-serine => CMP + proton + phosphatidylserine (dioctadecanoyl, n-C18:0)  (cytosol)
   Genes: F919_RS06605

69. Phosphatidylserine decarboxylase (n-C18:0) (PSD180), EC 4.1.1.65
   proton + phosphatidylserine (dioctadecanoyl, n-C18:0) => Carbon dioxide + phosphatidylethanolamine (dioctadecanoyl, n-C18:0)  (cytosol)
   Genes: F919_RS04765

70. 1-octadecanoyl-sn-glycerol 3-phosphate O-acyltransferase (n-C18:0) (AGPAT180), EC 2.3.1.51
   1-octadecanoyl-sn-glycerol 3-phosphate + Octadecanoyl-ACP (n-C18:0ACP) => acyl carrier protein + 1,2-dioctadecanoyl-sn-glycerol 3-phosphate  (cytosol)
   Genes: F919_RS07720 or F919_RS06770

71. Lysophospholipase L1 (2-acylglycerophosphotidate, n-C18:0) (LPLIPAL1A180), EC 3.1.1.5
   1-octadecanoyl-sn-glycerol 3-phosphate + Water => Glycerol 3-phosphate + proton + octadecanoate (n-C18:0)  (cytosol)
   Genes: F919_RS09670 or F919_RS09465 or F919_RS10795 or F919_RS11095

72. glycerol-3-phosphate acyltransferase (C18:1) (G3PAT181), EC 2.3.1.15
   Glycerol 3-phosphate + cis-octadec-11-enoyl-[acyl-carrier protein] (n-C18:1) => 1-octadec-11-enoyl-sn-glycerol 3-phosphate + acyl carrier protein  (cytosol)
   Genes: F919_RS06230

73. 1-octadec-7-enoyl-sn-glycerol 3-phosphate O-acyltransferase (n-C18:1) (AGPAT181), EC 2.3.1.51
   1-octadec-11-enoyl-sn-glycerol 3-phosphate + cis-octadec-11-enoyl-[acyl-carrier protein] (n-C18:1) => acyl carrier protein + 1,2-dioctadec-11-enoyl-sn-glycerol 3-phosphate  (cytosol)
   Genes: F919_RS07720 or F919_RS06770

74. CDP-diacylglycerol synthetase (n-C18:1) (DASYN181), EC 2.7.7.41
   CTP + proton + 1,2-dioctadec-11-enoyl-sn-glycerol 3-phosphate => CDP-1,2-dioctadec-11-enoylglycerol + Diphosphate  (cytosol)
   Genes: F919_RS11680

75. Phosphatidylglycerol synthase (n-C18:1) (PGSA181), EC 2.7.8.5
   CDP-1,2-dioctadec-11-enoylglycerol + Glycerol 3-phosphate => CMP + proton + Phosphatidylglycerophosphate (dioctadec-11-enoyl, n-C18:1)  (cytosol)
   Genes: F919_RS20535

76. phosphatidylglycerol phosphate phosphatase (n-C18:1) (PGPP181), EC 3.1.3.27
   Water + Phosphatidylglycerophosphate (dioctadec-11-enoyl, n-C18:1) => Phosphatidylglycerol (dioctadec-11-enoyl, n-C18:1) + hydrogenphosphate  (cytosol)
   Genes: F919_RS04705

77. Phosphatidylserine syntase (n-C18:1) (PSSA181), EC 2.7.8.8
   CDP-1,2-dioctadec-11-enoylglycerol + L-serine => CMP + proton + phosphatidylserine (dioctadec-11-enoyl, n-C18:1)  (cytosol)
   Genes: F919_RS06605

78. Phosphatidylserine decarboxylase (n-C18:1) (PSD181), EC 4.1.1.65
   proton + phosphatidylserine (dioctadec-11-enoyl, n-C18:1) => Carbon dioxide + phosphatidylethanolamine (dioctadec-11-enoyl, n-C18:1)  (cytosol)
   Genes: F919_RS04765

79. Lysophospholipase L1 (2-acylglycerophosphotidate, n-C18:1) (LPLIPAL1A181), EC 3.1.1.5
   1-octadec-11-enoyl-sn-glycerol 3-phosphate + Water => Glycerol 3-phosphate + proton + octadecenoate (n-C18:1)  (cytosol)
   Genes: F919_RS10795 or F919_RS11095 or F919_RS09465 or F919_RS09670

80. anteisopentadecanoyl-glycerol-3-phosphate O-acyltransferase (G3PATAI15), EC 2.3.1.15
   fa4coa,Anteiso-C15:0 CoA Anteisopentadecanoyl-CoA + Glycerol 3-phosphate + proton => 1-anteisopentadecanoyl-sn-glycerol 3-phosphate (12-methyl-tetradecanoyl, anteiso-C15) + Coenzyme A  (cytosol)
   Genes: F919_RS06230

81. anteisopentadecanoyl-1-acylglycerol-3-phosphate O-acyltransferase (ACOAAGPATAI15), EC 2.3.1.51
   1-anteisopentadecanoyl-sn-glycerol 3-phosphate (12-methyl-tetradecanoyl, anteiso-C15) + fa4coa,Anteiso-C15:0 CoA Anteisopentadecanoyl-CoA => Coenzyme A + proton + 1,2-dianteisopentadecanoyl-sn-glycerol 3-phosphate (12-methyl-tetradecanoyl, anteiso-C15)  (cytosol)
   Genes: F919_RS07720 or F919_RS06770

82. anteisopentadecanoyl-phosphatidate cytidylyltransferase (DASYNAI15), EC 2.7.7.41
   CTP + proton + 1,2-dianteisopentadecanoyl-sn-glycerol 3-phosphate (12-methyl-tetradecanoyl, anteiso-C15) => CDP-1,2-dianteisopentadecanoylglycerol (12-methyl-tetradecanoyl, anteiso-C15) + Diphosphate  (cytosol)
   Genes: F919_RS11680

83. anteisopentadecanoyl-CDPdiacylglycerolsn-glycerol-3-phosphate 3-phosphatidyltransferase (PGSAAI15), EC 2.7.8.5
   CDP-1,2-dianteisopentadecanoylglycerol (12-methyl-tetradecanoyl, anteiso-C15) + Glycerol 3-phosphate => CMP + proton + Phosphatidylglycerophosphate (12-methyl-tetradecanoyl, anteiso-C15)  (cytosol)
   Genes: F919_RS20535

84. anteisopentadecanoyl-Phosphatidylglycerophosphate phosphohydrolase (PGPPAI15), EC 3.1.3.27
   Water + Phosphatidylglycerophosphate (12-methyl-tetradecanoyl, anteiso-C15) => Phosphatidylglycerol (12-methyl-tetradecanoyl, anteiso-C15) + hydrogenphosphate  (cytosol)
   Genes: F919_RS04705

85. anteisopentadecanoyl-CDPdiacylglycerol-serine O-phosphatidyltransferase (PSSAAI15), EC 2.7.8.8
   CDP-1,2-dianteisopentadecanoylglycerol (12-methyl-tetradecanoyl, anteiso-C15) + L-serine => CMP + proton + Phosphatidylserine (12-methyl-tetradecanoyl, anteiso-C15)  (cytosol)
   Genes: F919_RS06605

86. anteisopentadecanoyl-phosphatidylserine decarboxylase (PSDAI15), EC 4.1.1.65
   proton + Phosphatidylserine (12-methyl-tetradecanoyl, anteiso-C15) => Carbon dioxide + Phosphatidylethanolamine (12-methyl-tetradecanoyl, anteiso-C15)  (cytosol)
   Genes: F919_RS04765

87. anteisoheptadecanoyl-glycerol-3-phosphate O-acyltransferase (G3PATAI17), EC 2.3.1.15
   fa12coa,Anteiso-C17:0 CoA Anteisoheptadecanoyl-CoA + Glycerol 3-phosphate => 1-anteisoheptadecanoyl-sn-glycerol 3-phosphate (14-methyl-hexadecanoyl, anteiso-C17) + Coenzyme A  (cytosol)
   Genes: F919_RS06230

88. anteisoheptadecanoyl-1-acylglycerol-3-phosphate O-acyltransferase (ACOAAGPATAI17), EC 2.3.1.51
   1-anteisoheptadecanoyl-sn-glycerol 3-phosphate (14-methyl-hexadecanoyl, anteiso-C17) + fa12coa,Anteiso-C17:0 CoA Anteisoheptadecanoyl-CoA => Coenzyme A + 1,2-dianteisoheptadecanoyl-sn-glycerol 3-phosphate (14-methyl-hexadecanoyl, anteiso-C17)  (cytosol)
   Genes: F919_RS07720 or F919_RS06770

89. anteisoheptadecanoyl-phosphatidate cytidylyltransferase (DASYNAI17), EC 2.7.7.41
   CTP + proton + 1,2-dianteisoheptadecanoyl-sn-glycerol 3-phosphate (14-methyl-hexadecanoyl, anteiso-C17) => CDP-1,2-dianteisoheptadecanoylglycerol (14-methyl-hexadecanoyl, anteiso-C17) + Diphosphate  (cytosol)
   Genes: F919_RS11680

90. anteisoheptadecanoyl-CDPdiacylglycerolsn-glycerol-3-phosphate 3-phosphatidyltransferase (PGSAAI17), EC 2.7.8.5
   CDP-1,2-dianteisoheptadecanoylglycerol (14-methyl-hexadecanoyl, anteiso-C17) + Glycerol 3-phosphate => CMP + proton + Phosphatidylglycerophosphate (14-methyl-hexadecanoyl, anteiso-C17)  (cytosol)
   Genes: F919_RS20535

91. anteisoheptadecanoyl-Phosphatidylglycerophosphate phosphohydrolase (PGPPAI17), EC 3.1.3.27
   Water + Phosphatidylglycerophosphate (14-methyl-hexadecanoyl, anteiso-C17) => Phosphatidylglycerol (14-methyl-hexadecanoyl, anteiso-C17) + hydrogenphosphate  (cytosol)
   Genes: F919_RS04705

92. anteisoheptadecanoyl-CDPdiacylglycerol-serine O-phosphatidyltransferase (PSSAAI17), EC 2.7.8.8
   CDP-1,2-dianteisoheptadecanoylglycerol (14-methyl-hexadecanoyl, anteiso-C17) + L-serine => CMP + proton + Phosphatidylserine (14-methyl-hexadecanoyl, anteiso-C17)  (cytosol)
   Genes: F919_RS06605

93. anteisoheptadecanoyl-phosphatidylserine decarboxylase (PSDAI17), EC 4.1.1.65
   proton + Phosphatidylserine (14-methyl-hexadecanoyl, anteiso-C17) => Carbon dioxide + Phosphatidylethanolamine (14-methyl-hexadecanoyl, anteiso-C17)  (cytosol)
   Genes: F919_RS04765

94. isotetradecanoyl-glycerol-3-phosphate O-acyltransferase (G3PATI14), EC 2.3.1.15
   Glycerol 3-phosphate + proton + fa1coa,Iso-C14:0 CoA Isotetradecanoyl-CoA => 1-isotetradecanoyl-sn-glycerol 3-phosphate (12-methyl-tridecanoyl, iso-C14) + Coenzyme A  (cytosol)
   Genes: F919_RS06230

95. isotetradecanoyl-1-acylglycerol-3-phosphate O-acyltransferase (ACOAAGPATI14), EC 2.3.1.51
   1-isotetradecanoyl-sn-glycerol 3-phosphate (12-methyl-tridecanoyl, iso-C14) + fa1coa,Iso-C14:0 CoA Isotetradecanoyl-CoA => Coenzyme A + proton + 1,2-diisotetradecanoyl-sn-glycerol 3-phosphate (12-methyl-tridecanoyl, iso-C14)  (cytosol)
   Genes: F919_RS07720 or F919_RS06770